Cysteine and methionine metabolism in Neobacillus drentensis
Subsystem of 220684.0 (lanl/friendlyNets), a genome-scale metabolic model of Neobacillus drentensis. It holds 22 reactions and 30 genes.
The model file names no subsystems; reactions are grouped by the subsystem or pathway that their identifiers have in BiGG, VMH, KEGG or MetaCyc, so a group may be only a fragment of its pathway.

1. acetyl-CoA:L-serine O-acetyltransferase (rxn00423_c0), EC 2.3.1.30
   Acetyl-CoA + L-Serine => CoA + O-Acetyl-L-serine  (cytosol)
   Genes: ULT56195.1 or ULT57164.1

2. O3-acetyl-L-serine:hydrogen-sulfide 2-amino-2-carboxyethyltransferase (rxn00649_c0), EC 2.5.1.47, 2.5.1.65
   H2S + O-Acetyl-L-serine => Acetate + L-Cysteine  (cytosol)
   Genes: ULT57147.1 or ULT56003.1

3. O-Acetyl-L-homoserine succinate-lyase (adding cysteine) (rxn02302_c0), EC 2.5.1.48
   L-Cysteine + O-Acetyl-L-homoserine <=> Acetate + H+ + Cystathionine  (cytosol)
   Genes: ULT56217.1

4. RXN-721 (rxn28338_c0)
   L-Cysteine + O-Acetyl-L-homoserine <=> Acetate + H+ + (2R)-2-azaniumyl-4-{[(2R)-2-azaniumyl-2-carboxylatoethyl]sulfanyl}butanoate  (cytosol)
   Genes: ULT56217.1

5. O-Succinyl-L-homoserine succinate-lyase (adding cysteine) (rxn15395_c0), EC 2.5.1.48, 4.2.99.9
   L-Cysteine + O-Succinyl-L-homoserine <=> Succinate + H+ + (2R)-2-azaniumyl-4-{[(2R)-2-azaniumyl-2-carboxylatoethyl]sulfanyl}butanoate  (cytosol)
   Genes: ULT56297.1 or ULT56217.1

6. L-Cysteine hydrogen-sulfide-lyase (deaminating; pyruvate-forming) (rxn00566_c0), EC 4.1.99.1, 4.4.1.1, 4.4.1.28
   H2O + L-Cysteine => NH3 + Pyruvate + H+ + H2S  (cytosol)
   Genes: ULT55760.1

7. O4-succinyl-L-homoserine:hydrogen sulfide S-(3-amino-3-carboxypropyl)transferase (rxn05957_c0), EC 2.5.1.-, 2.5.1.48
   O-Succinyl-L-homoserine + H2S => Succinate + Homocysteine  (cytosol)
   Genes: ULT56297.1 or ULT56217.1

8. S-Adenosyl-L-methionine:L-homocysteine S-methyltransferase (rxn00452_c0), EC 2.1.1.10
   S-Adenosyl-L-methionine + Homocysteine => L-Methionine + S-Adenosyl-homocysteine + H+  (cytosol)
   Genes: ULT57055.1

9. S-Adenosyl-L-homocysteine homocysteinylribohydrolase (rxn00143_c0), EC 3.2.2.9
   H2O + S-Adenosyl-homocysteine <=> Adenine + S-Ribosylhomocysteine  (cytosol)
   Genes: ULT55762.1

10. Methylthioadenosine methylthioribohydrolase (rxn01021_c0), EC 3.2.2.16, 3.2.2.9
   5-Methylthioadenosine + H2O <=> Adenine + 5-Methylthio-D-ribose  (cytosol)
   Genes: ULT55762.1 and ULT55762.1

11. S-Adenosyl-L-homocysteine hydrolase (rxn00141_c0), EC 3.3.1.1
   H2O + S-Adenosyl-homocysteine => Homocysteine + Adenosine  (cytosol)

12. 5-Methyltetrahydropteroyltri-L-glutamate:L-homocysteine S-methyltransferase (rxn03052_c0), EC 2.1.1.14
   Homocysteine + 5-Methyltetrahydropteroyltri-L-glutamate <=> L-Methionine + Tetrahydropteroyltri-L-glutamate  (cytosol)
   Genes: ULT55085.1

13. ATP:L-methionine S-adenosyltransferase (rxn00126_c0), EC 2.5.1.6
   H2O + ATP + L-Methionine => Phosphate + PPi + S-Adenosyl-L-methionine + H+  (cytosol)
   Genes: ULT56027.1

14. S-adenosyl-L-methionine carboxy-lyase [(5-deoxy-5-adenosyl)(3-aminopropyl)methylsulfonium-forming] (rxn00127_c0), EC 4.1.1.50
   S-Adenosyl-L-methionine + H+ => CO2 + S-Adenosylmethioninamine  (cytosol)
   Genes: ULT56008.1

15. S-Adenosylmethioninamine:putrescine 3-aminopropyltransferase (rxn01406_c0), EC 2.5.1.16
   S-Adenosylmethioninamine + Putrescine => H+ + 5-Methylthioadenosine + Spermidine  (cytosol)
   Genes: ULT56941.1

16. L-methionine:oxidized-thioredoxin S-oxidoreductase (rxn06077_c0), EC 1.8.4.13, 1.8.4.14
   H2O + L-Methionine + trdox <=> L-Methionine S-oxide + trdrd  (cytosol)
   Genes: ULT55319.1 or ULT59918.1

17. O-acetyl-L-homoserine acetate-lyase (L-homocysteine forming) (rxn06078_c0)
   O-Acetyl-L-homoserine + H2S2O3 + trdrd => Acetate + H+ + Sulfite + Homocysteine + trdox  (cytosol)
   Genes: ULT56217.1 or ULT56297.1

18. 5-Methyltetrahydrofolate:L-homocysteine S-methyltransferase (rxn00693_c0), EC 2.1.1.13
   Homocysteine + 5-Methyltetrahydrofolate <=> L-Methionine + Tetrahydrofolate  (cytosol)
   Genes: ULT56220.1

19. O-acetyl-L-homoserine:hydrogen sulfide S-(3-amino-3-carboxypropyl)transferase (rxn00952_c0), EC 2.5.1.49, 4.2.99.10
   H2S + O-Acetyl-L-homoserine => Acetate + Homocysteine  (cytosol)
   Genes: ULT56217.1 or ULT56297.1

20. L-Cysteine:2-oxoglutarate aminotransferase (rxn00647_c0), EC 2.6.1.1, 2.6.1.3
   2-Oxoglutarate + L-Cysteine <=> Mercaptopyruvate + L-Glutamate  (cytosol)
   Genes: ULT54812.1 or ULT57404.1 or ULT54672.1 or ULT56506.1 or ULT58356.1 or ULT57881.1 or ULT58824.1 or ULT58769.1 or ULT59394.1 or ULT58774.1 or ULT54520.1 or ULT58770.1 or ULT59885.1

21. Succinyl-CoA:L-homoserine O-succinyltransferase (rxn01304_c0), EC 2.3.1.46
   Succinyl-CoA + L-Homoserine => CoA + O-Succinyl-L-homoserine  (cytosol)
   Genes: ULT55351.1

22. O-Succinyl-L-homoserine succinate-lyase (deaminating; 2-oxobutanoate-forming) (rxn00740_c0), EC 2.5.1.48, 4.3.1.-
   H2O + O-Succinyl-L-homoserine => NH3 + Succinate + H+ + 2-Oxobutyrate  (cytosol)
   Genes: ULT56217.1